Lactobacillus rhamnosus MTCC 5462 (Tjmoutinho/Lactobacillus): Pyruvate metabolism
Organism: Lacticaseibacillus rhamnosus MTCC 5462
10 reactions and 28 genes.
The model file names no subsystems; reactions are grouped by the subsystem or pathway that their identifiers have in BiGG, VMH, KEGG or MetaCyc, so a group may be only a fragment of its pathway.

1. (R)-Lactate:ferricytochrome-c 2-oxidoreductase (rxn00146_c), EC 1.1.2.4
   2 Cytochrome c3+ + D-Lactate ⇌ Pyruvate + 2 H+ + 2 Cytochrome c2+  (cytosol)
   Genes: 947828_._9_._peg_._3352 or 947828_._9_._peg_._3353 or 947828_._9_._peg_._980 or 947828_._9_._peg_._981

2. Pyruvate:oxygen 2-oxidoreductase (phosphorylating) (rxn00152_c), EC 1.2.3.3
   O2 + Phosphate + Pyruvate + H+ → CO2 + H2O2 + Acetylphosphate  (cytosol)
   Genes: 947828_._9_._peg_._542 or 947828_._9_._peg_._543 or 947828_._9_._peg_._544 or 947828_._9_._peg_._953 or 947828_._9_._peg_._954 or 947828_._9_._peg_._955

3. (R)-Lactate:NAD+ oxidoreductase (rxn00500_c), EC 1.1.1.28
   NAD + D-Lactate ⇌ NADH + Pyruvate + H+  (cytosol)
   Genes: (947828_._9_._peg_._3352 or 947828_._9_._peg_._3353 or 947828_._9_._peg_._980 or 947828_._9_._peg_._981) or (947828_._9_._peg_._3352 or 947828_._9_._peg_._3353 or 947828_._9_._peg_._980 or 947828_._9_._peg_._981)

4. (S)-Lactate:ferricytochrome-c 2-oxidoreductase (rxn00145_c), EC 1.1.2.3
   2 Cytochrome c3+ + L-Lactate ⇌ Pyruvate + 2 H+ + 2 Cytochrome c2+  (cytosol)
   Genes: 947828_._9_._peg_._1520 or 947828_._9_._peg_._1613 or 947828_._9_._peg_._2557 or 947828_._9_._peg_._3591

5. ATP:pyruvate,phosphate phosphotransferase (rxn00151_c), EC 2.7.9.1
   ATP + Phosphate + Pyruvate ⇌ PPi + AMP + Phosphoenolpyruvate + 2 H+  (cytosol)
   Genes: 947828_._9_._peg_._1277 or 947828_._9_._peg_._1278

6. Acetyl-CoA:formate C-acetyltransferase (rxn00157_c), EC 2.3.1.54
   Acetyl-CoA + Formate ⇌ CoA + Pyruvate  (cytosol)
   Genes: 947828_._9_._peg_._3780 or 947828_._9_._peg_._3782

7. oxaloacetate carboxy-lyase (pyruvate-forming) (rxn00162_c), EC 1.1.1.38, 1.1.1.40, 4.1.1.112
   Oxaloacetate + H+ → CO2 + Pyruvate  (cytosol)
   Genes: (947828_._9_._peg_._658 or 947828_._9_._peg_._659) or (947828_._9_._peg_._668 or 947828_._9_._peg_._669 or 947828_._9_._peg_._670 or 947828_._9_._peg_._671)

8. (S)-malate:NAD+ oxidoreductase (decarboxylating) (rxn00159_c), EC 1.1.1.38, 1.1.1.39
   NAD + L-Malate → NADH + CO2 + Pyruvate  (cytosol)
   Genes: 947828_._9_._peg_._2742

9. (S)-Malate:NADP+ oxidoreductase(oxaloacetate-decarboxylating) (rxn00161_c), EC 1.1.1.40
   NADP + L-Malate → NADPH + CO2 + Pyruvate  (cytosol)
   Genes: 947828_._9_._peg_._2006

10. (S)-lactate acetaldehyde-lyase (formate-forming) (rxn00542_c), EC 4.1.2.36
   L-Lactate ⇌ Formate + Acetaldehyde  (cytosol)
   Genes: 947828_._9_._peg_._2315 or 947828_._9_._peg_._2316

Genes: 947828_._9_._peg_._542, 947828_._9_._peg_._543, 947828_._9_._peg_._544, 947828_._9_._peg_._953, 947828_._9_._peg_._954, 947828_._9_._peg_._955, 947828_._9_._peg_._3352, 947828_._9_._peg_._3353, 947828_._9_._peg_._980, 947828_._9_._peg_._981, 947828_._9_._peg_._658, 947828_._9_._peg_._659, 947828_._9_._peg_._668, 947828_._9_._peg_._669, 947828_._9_._peg_._670, 947828_._9_._peg_._671, 947828_._9_._peg_._1520, 947828_._9_._peg_._1613, 947828_._9_._peg_._2557, 947828_._9_._peg_._3591, 947828_._9_._peg_._1277, 947828_._9_._peg_._1278, 947828_._9_._peg_._2742, 947828_._9_._peg_._2006, 947828_._9_._peg_._2315, 947828_._9_._peg_._2316, 947828_._9_._peg_._3780, 947828_._9_._peg_._3782